Other Amino Acid Metabolism in an organism or community that the file does not name
Subsystem of SRR9206439.asm1 (Gibbons-Lab/2021_microbiome_course_data), a genome-scale metabolic model of an organism or community that the file does not name. It holds 3 reactions and 2 genes.
The model file names no subsystems; reactions are grouped by the subsystem or pathway that their identifiers have in BiGG, VMH, KEGG or MetaCyc, so a group may be only a fragment of its pathway.

1. Amidase, EC 3.5.1.4
   Acetamide + H2O -> Acetate + Ammonium  (cytosol)
   Genes: k141_31_273

2. Choline dehydrogenase, EC 1.1.1.1
   Choline + Nicotinamide adenine dinucleotide -> Betaine aldehyde + H+ + Nicotinamide adenine dinucleotide - reduced  (cytosol)
   Genes: k141_2_89

3. NH4OH dissociation
   H+ + Ammonium hydroxide <-> H2O + Ammonium  (cytosol)